One subsystem of AGORA2 Acinetobacter baumannii NIPH 24, a genome-scale metabolic model of Acinetobacter baumannii NIPH 24, version 2.01: 22 reactions and 25 genes.

- O-Acetyl-L-homoserine + Reduced thioredoxin + thiosulfate(2-) <=> Acetate + proton + L-homocysteine + Sulfite + Oxidized thioredoxin in the cytosol. O-Acetyl-L-homoserine acetate-lyase (EC 2.5.1.49), encoded by F996_RS06540 or F996_RS14615.
- O-Acetyl-L-serine + Reduced thioredoxin + thiosulfate(2-) <=> Acetate + L-cysteine + proton + Sulfite + Oxidized thioredoxin in the cytosol. cysteine synthase (Thiosulfate) (EC 2.5.1.47), encoded by F996_RS22325.
- L-cysteine + Water => Hydrogen sulfide + Ammonium + Pyruvate in the cytosol. Cysteine Desulfhydrase (EC 4.4.1.1), encoded by F996_RS07240.
- O-Acetyl-L-homoserine + Hydrogen sulfide => Acetate + proton + L-homocysteine in the cytosol. O-acetylhomoserine (thiol)-lyase (EC 2.5.1.49), encoded by 1217646.3.1888.peg or 1217646.3.259.peg.
- S-Adenosyl-L-homocysteine + Water <=> Adenosine + L-homocysteine in the cytosol. Adenosylhomocysteinase (EC 3.3.1.1), encoded by F996_RS11110.
- L-homocysteine + L-serine => L-cystathionine + Water in the cytosol. Cystathionine Beta-Synthase (EC 4.2.1.22), encoded by 1217646.3.3004_7.peg or 1217646.3.3434_5.peg.
- L-cystathionine + Water => L-homocysteine + Ammonium + Pyruvate in the cytosol. cystathionine b-lyase (EC 4.4.1.8), encoded by 1217646.3.399_18.peg.
- S-Adenosyl-L-methionine + L-homocysteine => S-Adenosyl-L-homocysteine + proton + L-methionine in the cytosol. homocysteine S-methyltransferase (EC 2.1.1.10), encoded by 1217646.3.2706.peg.
- 5 Methyltetrahydropteroyltri L glutamate + S-Adenosyl-L-homocysteine + proton <=> S-Adenosyl-L-methionine + Tetrahydropteroyltri L glutamate in the cytosol. Methyltransferase (EC 2.1.1.-), encoded by F996_RS19595.
- S-Adenosyl-L-homocysteine + Water <=> Adenine + S-Ribosyl-L-homocysteine in the cytosol. S-adenosylhomocysteine nucleosidase reversible (EC 3.2.2.9), encoded by F996_RS04965 and F996_RS04965.
- ATP + Water + L-methionine => S-Adenosyl-L-methionine + hydrogenphosphate + Diphosphate in the cytosol. Methionine Adenosyltransferase (EC 2.5.1.6), encoded by F996_RS15360.
- L-Methionine Sulfoxide + Reduced thioredoxin <=> Water + L-methionine + Oxidized thioredoxin in the cytosol. L-methionine-S-oxide reductase, reversible (EC 1.8.4.13, 1.8.4.14), encoded by F996_RS20915.
- L-homocysteine + S-Methyl-L-methionine => proton + 2 L-methionine in the cytosol. Homocysteine Methyltransferase (EC 2.1.1.10), encoded by F996_RS18595.
- 5-Methyltetrahydrofolate + L-homocysteine => proton + L-methionine + 5,6,7,8-Tetrahydrofolate in the cytosol. Methionine Synthase (EC 2.1.1.13), encoded by 1217646.3.2657.peg.
- 5 Methyltetrahydropteroyltri L glutamate + L-homocysteine => L-methionine + Tetrahydropteroyltri L glutamate in the cytosol. 5 methyltetrahydropteroyltriglutamate homocysteine S methyltransferase (EC 2.1.1.14), encoded by 1217646.3.2902_18.peg.
- O-Acetyl-L-serine + Hydrogen sulfide => Acetate + L-cysteine + proton in the cytosol. cysteine synthase (EC 2.5.1.47), encoded by 1217646.3.3004_7.peg or 1217646.3.3434_5.peg.
- Hydrogen sulfide + O-Succinyl-L-homoserine => proton + L-homocysteine + Succinate in the cytosol. O-succinylhomoserine lyase (H2S), irreversible (EC 4.2.99.9), encoded by F996_RS14615 or F996_RS06540.
- L-homoserine + Succinyl-CoA => Coenzyme A + O-Succinyl-L-homoserine in the cytosol. homoserine O-succinyltransferase (EC 2.3.1.46), encoded by 1217646.3.3144.peg.
- Phosphoadenosine phosphosulfate + Reduced thioredoxin => 2 proton + adenosine 3,5-bismonophosphate(4-) + Sulfite + Oxidized thioredoxin in the cytosol. RE3009C, encoded by (F996_RS08550 or F996_RS19485) and F996_RS08550.
- Acetyl-CoA + L-serine => O-Acetyl-L-serine + Coenzyme A in the cytosol. Serine acetyltransferase (EC 2.3.1.30), encoded by 1217646.3.2106_1.peg or 1217646.3.2159_1.peg.
- 2-keto-4-methylthiobutyrate + L-glutamate => 2-Oxoglutarate + L-methionine in the cytosol. 2-keto-4-methylthiobutyrate transamination (EC 2.6.1.5, 2.6.1.57), encoded by F996_RS05805.
- L-serine => Ammonium + Pyruvate in the cytosol. L-Serine Ammonia-Lyase Ec:4.3.1.17, encoded by F996_RS16475 and F996_RS16475.

Genes: F996_RS19595, F996_RS11110, F996_RS04965, 1217646.3.1888.peg, 1217646.3.259.peg, F996_RS06540, F996_RS14615, F996_RS07240, 1217646.3.3004_7.peg, 1217646.3.3434_5.peg, F996_RS22325, 1217646.3.399_18.peg, 1217646.3.2706.peg, F996_RS18595, 1217646.3.3144.peg, F996_RS15360, 1217646.3.2657.peg, F996_RS20915, 1217646.3.2902_18.peg, F996_RS08550, F996_RS19485, 1217646.3.2106_1.peg, 1217646.3.2159_1.peg, F996_RS05805, F996_RS16475

Subsystem: Methionine and cysteine metabolism